One subsystem of Generated by homology with MetaCyc database (JunGeng/Microbiota-D3), a genome-scale metabolic model of Bilophila wadsworthia ATCC 49260: 4 reactions and 4 genes.

1. heptose 1-phosphate adenyltransferase, EC 2.7.7.70
   ATP + D-glycero-beta-D-manno-heptose 1-phosphate + H+ => ADP-D-glycero-beta-D-manno-heptose + diphosphate  (system)
   Genes: WP_005028080.1 or WP_029436056.1
   Rhea 27466; KEGG R05644

2. ADP-L-glycero-D-mannoheptose 6-epimerase, EC 5.1.3.20
   ADP-D-glycero-beta-D-manno-heptose => ADP-L-glycero-beta-D-manno-heptose  (system)
   Genes: WP_029436821.1
   Rhea 17578; KEGG R05176

3. D-sedoheptulose 7-phosphate isomerase, EC 5.3.1.28
   Sedoheptulose7-phosphate => D-glycero-D-manno-heptose 7-phosphate  (system)
   Genes: WCP94_RS03395 [WP_005028832.1]
   Rhea 27490; KEGG R09768, R05645

4. heptose 7-phosphate kinase, EC 2.7.1.167
   ATP + D-glycero-D-manno-heptose 7-phosphate => ADP + D-glycero-beta-D-manno-heptose 1,7-bisphosphate + H+  (system)
   Genes: WP_005028080.1 or WP_029436056.1
   Rhea 27474; KEGG R05646

Genes: WP_005028080.1, WP_029436056.1, WCP94_RS03395, WP_029436821.1

Subsystem: ADP-L-glycero-beta-D-manno-heptose biosynthesis